One subsystem of AGORA2 Streptococcus agalactiae GB00264, a genome-scale metabolic model of Streptococcus agalactiae GB00264, version 2.01: 24 reactions and 29 genes.

- Acetyl-CoA + L-homoserine <-> O-Acetyl-L-homoserine + CoA in the cytosol. homoserine O-trans-acetylase (EC 2.3.1.31), no gene assigned.
- O-Acetyl-L-homoserine + Reduced thioredoxin + thiosulfate(2-) <-> Acetate + H+ + L-homocysteine + Sulfite + Oxidized thioredoxin in the cytosol. O-Acetyl-L-homoserine acetate-lyase (EC 2.5.1.49), no gene assigned.
- O-Acetyl-L-serine + Reduced thioredoxin + thiosulfate(2-) <-> Acetate + L-cysteine + H+ + Sulfite + Oxidized thioredoxin in the cytosol. cysteine synthase (Thiosulfate) (EC 2.5.1.47), encoded by SAG0322_RS118990.
- L-cysteine + H2O -> Hydrogen sulfide + Ammonium + Pyruvate in the cytosol. Cysteine Desulfhydrase (EC 4.4.1.1), encoded by WP_000568323.1 or SAG0322_RS117105.
- O-Acetyl-L-serine + Hydrogen sulfide -> Acetate + L-cysteine + H+ in the cytosol. cysteine synthase (EC 2.5.1.47), encoded by 1154913.3.380_5.peg.
- 3-Sulfolactate <-> H+ + Pyruvate + Sulfite in the cytosol. 3-sulfolactate bisulfite-lyase, encoded by SAG0322_RS112065 or gloA.
- 3-mercaptopyruvate + Sulfite -> Pyruvate + thiosulfate(2-) in the cytosol. 3-Mercaptopyruvate:Cyanide Sulfurtransferase (EC 2.8.1.2), encoded by SAG0322_RS111285.
- L-Methionine Sulfoxide + Reduced thioredoxin <-> H2O + L-methionine + Oxidized thioredoxin in the cytosol. L-methionine-S-oxide reductase, reversible (EC 1.8.4.13, 1.8.4.14), encoded by SAG0322_RS111945.
- ATP + H2O + L-methionine -> S-Adenosyl-L-methionine + phosphate + Diphosphate in the cytosol. Methionine Adenosyltransferase (EC 2.5.1.6), encoded by SAG0322_RS115010.
- 5 Methyltetrahydropteroyltri L glutamate + S-Adenosyl-L-homocysteine + H+ <-> S-Adenosyl-L-methionine + Tetrahydropteroyltri L glutamate in the cytosol. Methyltransferase (EC 2.1.1.-), encoded by SAG0322_RS120330 or WP_000241559.1.
- 3 S-Adenosyl-L-methionine <-> 3 5-Methylthioadenosine + 4 H+ + Nicotianamine in the cytosol. S-adenosyl-L-methionine:S-adenosyl-L-methionine 3-amino-3-carboxypropyltransferase, encoded by SAG0322_RS118990.
- S-Adenosyl-L-methionine + L-homocysteine -> S-Adenosyl-L-homocysteine + H+ + L-methionine in the cytosol. homocysteine S-methyltransferase (EC 2.1.1.10), encoded by 1154913.3.1652.peg.
- S-Adenosyl-L-homocysteine + H2O <-> Adenosine + L-homocysteine in the cytosol. Adenosylhomocysteinase (EC 3.3.1.1), encoded by SAG0322_RS114115 or WP_000128173.1 or WP_000158740.1.
- L-homocysteine + L-serine -> L-cystathionine + H2O in the cytosol. Cystathionine Beta-Synthase (EC 4.2.1.22), encoded by 1154913.3.380_5.peg.
- L-cystathionine + H2O -> L-homocysteine + Ammonium + Pyruvate in the cytosol. cystathionine b-lyase (EC 4.4.1.8), encoded by 1154913.3.781_18.peg.
- L-homocysteine + S-Methyl-L-methionine -> H+ + 2 L-methionine in the cytosol. Homocysteine Methyltransferase (EC 2.1.1.10), encoded by WP_000532330.1 or SAG0322_RS112900.
- 5-Methyltetrahydrofolate + L-homocysteine <-> H+ + L-methionine + 5,6,7,8-Tetrahydrofolate in the cytosol. 5-MethyltetrahydrofolateL-homocysteine S-methyltransferase (EC 2.1.1.13), no gene assigned.
- 5 Methyltetrahydropteroyltri L glutamate + L-homocysteine -> L-methionine + Tetrahydropteroyltri L glutamate in the cytosol. 5 methyltetrahydropteroyltriglutamate homocysteine S methyltransferase (EC 2.1.1.14), encoded by 1154913.3.103_18.peg.
- S-Adenosyl-L-homocysteine + H2O <-> Adenine + S-Ribosyl-L-homocysteine in the cytosol. S-adenosylhomocysteine nucleosidase reversible (EC 3.2.2.9), encoded by SAG0322_RS120585 and SAG0322_RS120585.
- S-Ribosyl-L-homocysteine -> 4,5-dihydroxy-2,3-pentanedione + L-homocysteine in the cytosol. S-ribosylhomocysteine cleavage enzyme (EC 4.4.1.21), encoded by SAG0322_RS118855 or WP_000159885.1.
- 3-Mercaptolactate + NAD+ <-> H+ + 3-mercaptopyruvate + NADH in the cytosol. 3-Mercaptolactate:NAD+ Oxidoreductase (EC 1.1.1.27), encoded by WP_000197055.1 or QOR44_RS04470 or SAG0322_RS113530 or SAG0322_RS113055.
- hydrogen cyanide + 3-mercaptopyruvate -> H+ + Pyruvate + thiocyanate in the cytosol. 3-Mercaptopyruvate Sulfurtransferase (EC 2.8.1.2), encoded by SAG0322_RS111285.
- Acetyl-CoA + L-serine -> O-Acetyl-L-serine + CoA in the cytosol. Serine acetyltransferase (EC 2.3.1.30), encoded by 1154913.3.322_1.peg.
- L-serine -> Ammonium + Pyruvate in the cytosol. L-Serine Ammonia-Lyase Ec:4.3.1.17, encoded by SAG0322_RS119935 and SAG0322_RS119930.

Genes: SAG0322_RS120330, WP_000241559.1, SAG0322_RS114115, WP_000128173.1, WP_000158740.1, SAG0322_RS120585, SAG0322_RS118990, WP_000568323.1, SAG0322_RS117105, 1154913.3.380_5.peg, 1154913.3.781_18.peg, 1154913.3.1652.peg, WP_000532330.1, SAG0322_RS112900, SAG0322_RS111285, WP_000197055.1, QOR44_RS04470, SAG0322_RS113530, SAG0322_RS113055, SAG0322_RS115010, SAG0322_RS111945, 1154913.3.103_18.peg, SAG0322_RS118855, WP_000159885.1, 1154913.3.322_1.peg, SAG0322_RS112065, gloA, SAG0322_RS119935, SAG0322_RS119930

Subsystem: Methionine and cysteine metabolism